SRR9274695.asm1 (Gibbons-Lab/2021_microbiome_course_data): Propanoate metabolism
Organism: an organism or community that the file does not name
5 reactions and 4 genes.
The model file names no subsystems; reactions are grouped by the subsystem or pathway that their identifiers have in BiGG, VMH, KEGG or MetaCyc, so a group may be only a fragment of its pathway.

1. Acetyl-CoA synthase (propionate), EC 6.2.1.17
   ATP + CoA + Propionate (n-C3:0) -> AMP + Propanoyl-CoA + Diphosphate  (cytosol)
   Genes: k141_45_70
   MetaNetX MNXR95222

2. PACPT_1
   CoA + Propionyladenylate <-> AMP + Propanoyl-CoA  (cytosol)
   Genes: k141_45_70

3. Propionyl-CoA carboxylase, EC 6.4.1.3
   ATP + Bicarbonate + Propanoyl-CoA -> ADP + H+ + (S)-Methylmalonyl-CoA + Phosphate  (cytosol)
   Genes: k141_206_41 or k141_218_23 or k141_337_111
   Rhea 23720, 23721; KEGG R01859; MetaNetX MNXR103100

4. APAT_1
   ATP + Propionate (n-C3:0) <-> Propionyladenylate + Diphosphate  (cytosol)
   Genes: k141_45_70

5. (S)-Methylmalonate semialdehyde:NAD+ oxidoreductase (CoA-propanoylating), EC 1.2.1.27
   CoA + (S)-Methylmalonate semialdehyde + NAD+ -> CO2 + NADH + Propanoyl-CoA  (cytosol)
   Rhea 31047, 31048; KEGG R00935; MetaNetX MNXR101666